Tryptophan metabolism in Ralstonia pseudosolanacearum GMI1000
Subsystem of Draft network from reut, a genome-scale metabolic model of Ralstonia pseudosolanacearum GMI1000. It holds 14 reactions and 13 genes.

- knt + H2O <-> amphebut in the cytosol. KNTAPB, no gene assigned.
- amphebut + glu -> akg + kn in the cytosol. kynurenine-oxoglutarate transaminase (EC 2.6.1.7), no gene assigned.
- H2O + kn -> H+ + ala + an in the cytosol. kynureninase (EC 3.7.1.3), encoded by RSc0759.
- trp + O2 -> forkn in the cytosol. tryptophan 2,3-dioxygenase (EC 1.13.11.11), encoded by (RSc0758) or (no_ortholog).
- forkn + H2O -> ala + forant + H+ in the cytosol. kynureninase (EC 3.7.1.3), encoded by RSc0759.
- H2O + hlk -> H+ + ala + 3han in the cytosol. kynureninase (EC 3.7.1.3), encoded by RSc0759.
- 2 O2 + 2 3han -> h2 + cvn + 2 h2o2 in the cytosol. catalase (EC 1.11.1.6), encoded by (no_ortholog) or (RSc0775) or (RSp1581).
- H2O + trp <-> Indole + pyr + Ammonium in the cytosol. Tryptophanase (L-tryptophan) (EC 4.1.99.1), no gene assigned.
- idactn + 2 H2O -> Ammonium + i3ac in the cytosol. nitrilase (EC 3.5.5.1), encoded by RSc2658.
- H2O + O2 + trp -> idpyr + h2o2 + Ammonium in the cytosol. L-amino-acid oxidase (EC 1.4.3.2), encoded by (no_ortholog) or (RSp0431).
- Coenzyme A + Nicotinamide adenine dinucleotide + 2oad -> CO2 + Nicotinamide adenine dinucleotide - reduced + Glutaryl-CoA mitochondria in the cytosol. 2-oxoglutarate dehydrogenase E1 component (EC 1.2.4.2), encoded by RSc1269.
- H2O + i3aa + Nicotinamide adenine dinucleotide -> i3ac + Nicotinamide adenine dinucleotide - reduced + 2 H+ in the cytosol. aldehyde dehydrogenase (NAD+) (EC 1.2.1.3), encoded by (no_ortholog) or (no_ortholog) or (no_ortholog) or (RSc2350) or (RSp0226) or (no_ortholog) or (RSp0827) or (no_ortholog) or (no_ortholog) or (no_ortholog) or (no_ortholog) or (no_ortholog) or (no_ortholog) or (RSc3128).
- H2O + Nicotinamide adenine dinucleotide + 5hiaa -> 5hiac + 2 H+ + Nicotinamide adenine dinucleotide - reduced in the cytosol. aldehyde dehydrogenase (NAD+) (EC 1.2.1.3), encoded by (no_ortholog) or (no_ortholog) or (no_ortholog) or (RSc2350) or (RSp0226) or (no_ortholog) or (RSp0827) or (no_ortholog) or (no_ortholog) or (no_ortholog) or (no_ortholog) or (no_ortholog) or (no_ortholog) or (RSc3128).
- Nicotinamide adenine dinucleotide + 2amcs + H2O -> 2 H+ + Nicotinamide adenine dinucleotide - reduced + 2amc in the cytosol. 2-hydroxymuconic semialdehyde dehydrogenase (EC 1.2.1.32), encoded by RSp0890.

Genes: RSc0758, no_ortholog, RSc0759, RSc2658, RSp0431, RSc0775, RSp1581, RSc1269, RSc2350, RSp0226, RSp0827, RSc3128, RSp0890